# Metabolic pathways - Bradyrhizobium icense (part 7 of 10)
KEGG pathway bic01100
Organism: Bradyrhizobium icense (Prokaryotes > Bacteria > Alphaproteobacteria > Bradyrhizobium)
Genes are placed on KEGG's reference pathway by orthology. The organism may not use every step.

Further reactions
  N6-Hydroxy-L-lysine <=> N6-Acetyl-N6-hydroxy-L-lysine. Acetyl-CoA + N6-Hydroxy-L-lysine <=> CoA + N6-Acetyl-N6-hydroxy-L-lysine (R03168, EC 2.3.1.102). Catalysed by acetyl CoA:N6-hydroxylysine acetyl transferase: LMTR13_30715.
  D-glycero-alpha-D-manno-Heptose 1,7-bisphosphate <=> D-glycero-alpha-D-manno-Heptose 1-phosphate. D-glycero-alpha-D-manno-Heptose 1,7-bisphosphate + H2O <=> D-glycero-alpha-D-manno-Heptose 1-phosphate + Orthophosphate (R09771, EC 3.1.3.83). Catalysed by D-glycero-D-manno-heptose 1,7-bisphosphate phosphatase: LMTR13_10825.
  dTDP-4-oxo-6-deoxy-D-glucose <=> dTDP-4-amino-4,6-dideoxy-D-galactose. dTDP-4-amino-4,6-dideoxy-D-galactose + 2-Oxoglutarate <=> dTDP-4-oxo-6-deoxy-D-glucose + L-Glutamate (R04438, EC 2.6.1.59). Catalysed by dTDP-4-amino-4,6-dideoxygalactose transaminase: LMTR13_10705.
  Prephenate <=> Phenylpyruvate. Prephenate <=> Phenylpyruvate + H2O + CO2 (R01373, EC 4.2.1.51). Catalysed by prephenate dehydratase: LMTR13_35355.
  Phenylpyruvate <=> L-Phenylalanine. L-Phenylalanine + 2-Oxoglutarate <=> Phenylpyruvate + L-Glutamate (R00694, EC 2.6.1.1, 2.6.1.9). Catalysed by aspartate aminotransferase: LMTR13_25020, LMTR13_25100, LMTR13_32825; histidinol-phosphate aminotransferase: LMTR13_24875, LMTR13_34560.
  Prephenate <=> 3-(4-Hydroxyphenyl)pyruvate. Prephenate + NAD+ <=> 3-(4-Hydroxyphenyl)pyruvate + CO2 + NADH + H+ (R01728, EC 1.3.1.12). Catalysed by cyclohexadieny/prephenate dehydrogenase: LMTR13_34565.
  Succinate semialdehyde <=> Succinate. Succinate semialdehyde + NAD+ + H2O <=> Succinate + NADH + H+ (R00713, EC 1.2.1.16). Catalysed by succinate-semialdehyde dehydrogenase / glutarate-semialdehyde dehydrogenase: gabD, LMTR13_26005, LMTR13_32205.
  Succinate semialdehyde <=> Succinate. Succinate semialdehyde + NADP+ + H2O <=> Succinate + NADPH + H+ (R00714, EC 1.2.1.16, 1.2.1.79). Catalysed by succinate-semialdehyde dehydrogenase / glutarate-semialdehyde dehydrogenase: gabD, LMTR13_26005, LMTR13_32205.
  L-Arogenate <=> L-Tyrosine. L-Arogenate + NAD+ <=> L-Tyrosine + CO2 + NADH + H+ (R00732, EC 1.3.1.43). Catalysed by cyclohexadieny/prephenate dehydrogenase: LMTR13_34565.
  Phthalate <=> cis-4,5-Dihydroxycyclohexa-1(6),2-diene-1,2-dicarboxylate. Phthalate + Oxygen + NADH + H+ <=> cis-4,5-Dihydroxycyclohexa-1(6),2-diene-1,2-dicarboxylate + NAD+ (R03630, EC 1.14.12.7). Catalysed by phthalate 4,5-dioxygenase: LMTR13_01465.
  L-Arogenate <=> L-Phenylalanine. L-Arogenate <=> L-Phenylalanine + H2O + CO2 (R00691, EC 4.2.1.51). Catalysed by prephenate dehydratase: LMTR13_35355.
  UDP-glucuronate <=> UDP-D-xylose. UDP-glucuronate <=> UDP-D-xylose + CO2 (R01384, EC 4.1.1.35). Catalysed by UDP-glucuronate decarboxylase: LMTR13_08795.
  Methanol <=> Formaldehyde. Methanol + 2 Ferricytochrome cL <=> Formaldehyde + 2 Ferrocytochrome cL + 2 H+ (R01146, EC 1.1.2.10). Catalysed by lanthanide-dependent methanol dehydrogenase: LMTR13_05740, LMTR13_13665.
  Thiosulfate <=> Tetrathionate. 2 Thiosulfate + 2 Ferricytochrome c <=> Tetrathionate + 2 Ferrocytochrome c (R00029, EC 1.8.2.2). Catalysed by thiosulfate dehydrogenase: LMTR13_14140.
  UDP-N-acetyl-alpha-D-glucosamine <=> UDP-N-acetyl-D-mannosamine (R00420, EC 5.1.3.14). Catalysed by UDP-N-acetylglucosamine 2-epimerase (non-hydrolysing): LMTR13_09620.
  Hexadecanoic acid <=> Palmitoyl-CoA. ATP + Hexadecanoic acid + CoA <=> AMP + Palmitoyl-CoA + Diphosphate (R01280, EC 6.2.1.3). Catalysed by long-chain-fatty-acid---CoA ligase: LMTR13_03525, LMTR13_10870, LMTR13_14885, LMTR13_25360, LMTR13_28520, LMTR13_30210, LMTR13_34725, LMTR13_35415, LMTR13_35860, LMTR13_36795, LMTR13_36835.
  Ubiquinone + NADH + H+ => Ubiquinol + NAD+. Ubiquinone + NADH + H+ + 4 H+ <=> Ubiquinol + NAD+ + 4 H+ (R11945, EC 7.1.1.2). Catalysed by NADH-quinone oxidoreductase subunit B: LMTR13_18730, LMTR13_29300; NADH-quinone oxidoreductase subunit D: LMTR13_18740; NADH-quinone oxidoreductase subunit E: LMTR13_18750; NADH-quinone oxidoreductase subunit F: LMTR13_18755; NADH-quinone oxidoreductase subunit G: LMTR13_18765; NADH-quinone oxidoreductase subunit H: LMTR13_18770; NADH-quinone oxidoreductase subunit I: LMTR13_18775; NADH-quinone oxidoreductase subunit J: LMTR13_18780; NADH-quinone oxidoreductase subunit K: LMTR13_18785; NADH-quinone oxidoreductase subunit L: LMTR13_18790; NADH-quinone oxidoreductase subunit M: LMTR13_18795; NADH-quinone oxidoreductase subunit N: LMTR13_18800.
  D-Ribose 5-phosphate <=> 5-Phospho-alpha-D-ribose 1-diphosphate. ATP + D-Ribose 5-phosphate <=> AMP + 5-Phospho-alpha-D-ribose 1-diphosphate (R01049, EC 2.7.6.1). Catalysed by ribose-phosphate pyrophosphokinase: LMTR13_33045.
  Thiosulfate <=> Sulfate. Thiosulfate + 5 H2O + 8 Ferricytochrome c <=> 2 Sulfate + 8 Ferrocytochrome c + 10 H+ (R10151). Catalysed by L-cysteine S-thiosulfotransferase: LMTR13_29475, LMTR13_36670; L-cysteine S-thiosulfotransferase: LMTR13_29460, LMTR13_36655; S-sulfosulfanyl-L-cysteine sulfohydrolase: LMTR13_36680; sulfane dehydrogenase subunit SoxC: LMTR13_09055, LMTR13_36645; sulfur-oxidizing protein SoxY: LMTR13_13595, LMTR13_14185, LMTR13_29465, LMTR13_36660; sulfur-oxidizing protein SoxZ: LMTR13_14180, LMTR13_29470, LMTR13_36665.
  Hydrogen sulfide <=> Sulfur. Hydrogen sulfide + 2 Ferricytochrome c <=> Sulfur + 2 Ferrocytochrome c + 2 H+ (R09499, EC 1.8.2.3). Catalysed by cytochrome subunit of sulfide dehydrogenase: LMTR13_29450.
  2-Oxoadipate <=> Glutaryl-CoA. 2-Oxoadipate + CoA + NAD+ <=> Glutaryl-CoA + CO2 + NADH + H+ (R01933, EC 1.2.1.-). Catalysed by dihydrolipoyl dehydrogenase: LMTR13_08165, LMTR13_13855, LMTR13_19300, LMTR13_37635; 2-oxoglutarate dehydrogenase E2 component (dihydrolipoamide succinyltransferase): LMTR13_37645.
  3-Dehydroshikimate <=> 3,4-Dihydroxybenzoate. 3-Dehydroshikimate <=> 3,4-Dihydroxybenzoate + H2O (R01627, EC 4.2.1.118). Catalysed by 3-dehydroshikimate dehydratase: LMTR13_30140.
  6-Deoxy-6-sulfo-D-fructose <=> 6-Deoxy-6-sulfo-D-fructose 1-phosphate. ATP + 6-Deoxy-6-sulfo-D-fructose <=> ADP + 6-Deoxy-6-sulfo-D-fructose 1-phosphate (R10970, EC 2.7.1.184). Catalysed by sulfofructose kinase: LMTR13_02485, LMTR13_05240.
  Malonyl-[acyl-carrier protein] + Hexadecanoyl-[acp] <=> 3-Oxostearoyl-[acp]. Hexadecanoyl-[acp] + Malonyl-[acyl-carrier protein] <=> 3-Oxostearoyl-[acp] + Acyl-carrier protein + CO2 (R07762, EC 2.3.1.179, 2.3.1.41). Catalysed by 3-oxoacyl-[acyl-carrier-protein] synthase I: LMTR13_00730; 3-oxoacyl-[acyl-carrier-protein] synthase II: LMTR13_15020, LMTR13_15025, LMTR13_22675, LMTR13_30265.
  3-Oxostearoyl-[acp] <=> (3R)-3-Hydroxyoctadecanoyl-[acyl-carrier protein]. 3-Oxostearoyl-[acp] + NADPH + H+ <=> (3R)-3-Hydroxyoctadecanoyl-[acyl-carrier protein] + NADP+ (R07763, EC 1.1.1.100). Catalysed by 3-oxoacyl-[acyl-carrier protein] reductase: LMTR13_01890, LMTR13_03680, LMTR13_03710, LMTR13_22685, LMTR13_29690, LMTR13_32245, LMTR13_34345, LMTR13_35065.
  (3R)-3-Hydroxyoctadecanoyl-[acyl-carrier protein] <=> (2E)-Octadecenoyl-[acp]. (3R)-3-Hydroxyoctadecanoyl-[acyl-carrier protein] <=> (2E)-Octadecenoyl-[acp] + H2O (R07764, EC 2.3.1.-, 4.2.1.-). Catalysed by 3-hydroxyacyl-[acyl-carrier-protein] dehydratase: LMTR13_15030, LMTR13_19035.
  (2E)-Octadecenoyl-[acp] <=> Octadecanoyl-[acyl-carrier protein]. (2E)-Octadecenoyl-[acp] + NADH + H+ <=> Octadecanoyl-[acyl-carrier protein] + NAD+ (R07765, EC 1.3.1.9). Catalysed by enoyl-[acyl-carrier protein] reductase I: LMTR13_14330, LMTR13_30420.
  Retinol <=> Retinal. Retinol + NAD+ <=> Retinal + NADH + H+ (R02124, EC 1.1.1.1). Catalysed by S-(hydroxymethyl)glutathione dehydrogenase / alcohol dehydrogenase: LMTR13_13675, LMTR13_35690; alcohol dehydrogenase, propanol-preferring: LMTR13_15780, LMTR13_20155, LMTR13_22550, LMTR13_29235.
  CoA <=> Acyl-carrier protein. CoA + Apo-[acyl-carrier protein] <=> Adenosine 3',5'-bisphosphate + Acyl-carrier protein (R01625, EC 2.7.8.7, 2.7.8.-). Catalysed by holo-[acyl-carrier protein] synthase: LMTR13_18100; 4'-phosphopantetheinyl transferase: LMTR13_30705.
  Pantetheine 4'-phosphate <=> Dephospho-CoA. Dephospho-CoA + H2O <=> Pantetheine 4'-phosphate + AMP (R03036, EC 3.6.1.9). Catalysed by nucleoside triphosphate diphosphatase: LMTR13_20395.
  Acetyl-CoA <=> Malonyl-CoA. Malonyl-CoA <=> Acetyl-CoA + CO2 (R00233, EC 4.1.1.9). Catalysed by malonyl-CoA decarboxylase: LMTR13_06775.
  Butanoyl-CoA <=> Acetoacetyl-CoA. Butanoyl-CoA + Acetoacetate <=> Butanoic acid + Acetoacetyl-CoA (R01365, EC 2.8.3.9). Catalysed by acetate CoA/acetoacetate CoA-transferase alpha subunit: LMTR13_14345; acetate CoA/acetoacetate CoA-transferase beta subunit: LMTR13_14340.
  Acetoacetyl-CoA <=> Acetoacetate. Succinyl-CoA + Acetoacetate <=> Succinate + Acetoacetyl-CoA (R00410, EC 2.8.3.5). Catalysed by 3-oxoacid CoA-transferase subunit A: LMTR13_04475; 3-oxoacid CoA-transferase subunit B: LMTR13_04480.
  Acetoacetyl-CoA <=> Acetoacetate. Acetoacetyl-CoA + Acetate <=> Acetoacetate + Acetyl-CoA (R01359, EC 2.8.3.8). Catalysed by acetate CoA/acetoacetate CoA-transferase alpha subunit: LMTR13_14345; acetate CoA/acetoacetate CoA-transferase beta subunit: LMTR13_14340.
  Acetoacetyl-CoA <=> (S)-3-Hydroxybutanoyl-CoA. (S)-3-Hydroxybutanoyl-CoA + NADP+ <=> Acetoacetyl-CoA + NADPH + H+ (R01976, EC 1.1.1.157). Catalysed by 3-hydroxybutyryl-CoA dehydrogenase: LMTR13_05340, LMTR13_14685, LMTR13_34665.
  (S)-3-Hydroxybutanoyl-CoA <=> (R)-3-Hydroxybutanoyl-CoA (R03276, EC 5.1.2.3). Catalysed by 3-hydroxyacyl-CoA dehydrogenase / enoyl-CoA hydratase / 3-hydroxybutyryl-CoA epimerase: LMTR13_31910, LMTR13_36075.
  (R)-3-Hydroxybutanoyl-CoA <=> Poly-beta-hydroxybutyrate. n (R)-3-Hydroxybutanoyl-CoA <=> Poly-beta-hydroxybutyrate + n CoA (R04254, EC 2.3.1.304). Catalysed by poly[(R)-3-hydroxyalkanoate] polymerase subunit PhaC: LMTR13_13920, LMTR13_20180, LMTR13_21290, LMTR13_28820.
  Poly-beta-hydroxybutyrate <=> (R)-3-((R)-3-Hydroxybutanoyloxy)butanoate. Poly-beta-hydroxybutyrate + H2O <=> Poly[(R)-3-hydroxybutanoate]x + (R)-3-((R)-3-Hydroxybutanoyloxy)butanoate (R05118, EC 3.1.1.75). Catalysed by poly(3-hydroxybutyrate) depolymerase: LMTR13_01300, LMTR13_06815.
  Crotonoyl-CoA <=> Butanoyl-CoA. Butanoyl-CoA + NAD+ <=> Crotonoyl-CoA + NADH + H+ (R01171, EC 1.3.1.44). Catalysed by enoyl-[acyl-carrier protein] reductase / trans-2-enoyl-CoA reductase (NAD+): LMTR13_00735.
  3-Oxopropanoate <=> beta-Alanine. L-Alanine + 3-Oxopropanoate <=> Pyruvate + beta-Alanine (R00907, EC 2.6.1.18). Catalysed by beta-alanine--pyruvate transaminase: LMTR13_06060, LMTR13_33175.
  Propanoyl-CoA <=> Propanoyl phosphate. Propanoyl-CoA + Orthophosphate <=> Propanoyl phosphate + CoA (R00921, EC 2.3.1.8). Catalysed by phosphate acetyltransferase: LMTR13_14320.
  Methylmalonate <=> (R)-Methylmalonyl-CoA. Methylmalonate + CoA + ATP <=> (R)-Methylmalonyl-CoA + AMP + Diphosphate (R03383, EC 6.2.1.-). Catalysed by malonyl-CoA/methylmalonyl-CoA synthetase: LMTR13_37970.
  Propanoyl-CoA <=> 2-Methylacetoacetyl-CoA. Propanoyl-CoA + Acetyl-CoA <=> CoA + 2-Methylacetoacetyl-CoA (R00927, EC 2.3.1.16). Catalysed by acetyl-CoA acyltransferase: LMTR13_25490, LMTR13_30190, LMTR13_30555, LMTR13_35655.
  Propanoyl-CoA <=> Enzyme N6-(S-propyldihydrolipoyl)lysine. Propanoyl-CoA + Enzyme N6-(dihydrolipoyl)lysine <=> CoA + Enzyme N6-(S-propyldihydrolipoyl)lysine (R10998, EC 2.3.1.168). Catalysed by 2-oxoisovalerate dehydrogenase E2 component (dihydrolipoyl transacylase): LMTR13_17830.
  2-Chloro-3-oxoadipate <=> 2,5-Dichloro-4-oxohex-2-enedioate. 2,5-Dichloro-4-oxohex-2-enedioate + 2 NADH + 2 H+ <=> 2-Chloro-3-oxoadipate + Hydrochloric acid + 2 NAD+ (R06848, EC 1.3.1.32). Catalysed by maleylacetate reductase: LMTR13_14510, LMTR13_36790.
  2,5-Dichloro-4-oxohex-2-enedioate <=> 2,5-Dichloro-carboxymethylenebut-2-en-4-olide. 2,5-Dichloro-carboxymethylenebut-2-en-4-olide + H2O <=> 2,5-Dichloro-4-oxohex-2-enedioate (R06835, EC 3.1.1.45). Catalysed by carboxymethylenebutenolidase: LMTR13_01030, LMTR13_07290, LMTR13_33015.
  L-Glutamate <=> L-Glutamine. L-Glutamine + H2O <=> L-Glutamate + Ammonia (R00256, EC 3.5.1.2, 6.3.5.5). Catalysed by glutaminase: LMTR13_28125; carbamoyl-phosphate synthase large subunit: LMTR13_04615; carbamoyl-phosphate synthase small subunit: LMTR13_04660; phosphoribosylformylglycinamidine synthase subunit PurQ / glutaminase: LMTR13_15435.
  L-Glutamate <=> D-Glutamate (R00260, EC 5.1.1.3). Catalysed by glutamate racemase: LMTR13_15570.
  2-Oxoglutarate <=> L-Glutamate. 2 L-Glutamate + NADP+ <=> L-Glutamine + 2-Oxoglutarate + NADPH + H+ (R00114, EC 1.4.1.13). Catalysed by glutamate synthase (NADPH) large chain: LMTR13_33930; glutamate synthase (NADPH) small chain: gltD.
  L-Glutamate <=> (S)-1-Pyrroline-5-carboxylate. (S)-1-Pyrroline-5-carboxylate + NAD+ + 2 H2O <=> L-Glutamate + NADH + H+ (R00707, EC 1.2.1.88). Catalysed by RHH-type transcriptional regulator, proline utilization regulon repressor / proline dehydrogenase / delta 1-pyrroline-5-carboxylate dehydrogenase: LMTR13_05545.
  2-Oxoglutarate <=> L-Glutamate. L-Glutamate + NAD+ + H2O <=> 2-Oxoglutarate + Ammonia + NADH + H+ (R00243, EC 1.4.1.2, 1.4.1.3). Catalysed by glutamate dehydrogenase (NAD(P)+): LMTR13_24535, LMTR13_29005; glutamate dehydrogenase: LMTR13_32335.
  Glyoxylate <=> 2-Hydroxy-3-oxopropanoate. 2 Glyoxylate <=> 2-Hydroxy-3-oxopropanoate + CO2 (R00013, EC 4.1.1.47). Catalysed by tartronate-semialdehyde synthase: LMTR13_13130.
  Glyoxylate <=> Glycolate. Glycolate + NADP+ <=> Glyoxylate + NADPH + H+ (R00465, EC 1.1.1.79). Catalysed by glyoxylate/hydroxypyruvate reductase: LMTR13_03965, LMTR13_13175, LMTR13_13990.
  (4R)-4-Hydroxy-2-oxoglutarate <=> L-erythro-4-Hydroxyglutamate. L-erythro-4-Hydroxyglutamate + 2-Oxoglutarate <=> (4R)-4-Hydroxy-2-oxoglutarate + L-Glutamate (R05052, EC 2.6.1.1). Catalysed by aspartate aminotransferase: LMTR13_25020, LMTR13_25100, LMTR13_32825.
  L-erythro-4-Hydroxyglutamate <=> L-1-Pyrroline-3-hydroxy-5-carboxylate. L-1-Pyrroline-3-hydroxy-5-carboxylate + NAD+ + 2 H2O <=> L-erythro-4-Hydroxyglutamate + NADH + H+ (R04444, EC 1.2.1.88). Catalysed by RHH-type transcriptional regulator, proline utilization regulon repressor / proline dehydrogenase / delta 1-pyrroline-5-carboxylate dehydrogenase: LMTR13_05545.
  L-erythro-4-Hydroxyglutamate <=> L-1-Pyrroline-3-hydroxy-5-carboxylate. L-1-Pyrroline-3-hydroxy-5-carboxylate + NADP+ + 2 H2O <=> L-erythro-4-Hydroxyglutamate + NADPH + H+ (R04445, EC 1.2.1.88). Catalysed by RHH-type transcriptional regulator, proline utilization regulon repressor / proline dehydrogenase / delta 1-pyrroline-5-carboxylate dehydrogenase: LMTR13_05545.
  L-erythro-4-Hydroxyglutamate <=> L-4-Hydroxyglutamate semialdehyde. L-erythro-4-Hydroxyglutamate + NADH + H+ <=> L-4-Hydroxyglutamate semialdehyde + NAD+ + H2O (R05051, EC 1.2.1.88). Catalysed by RHH-type transcriptional regulator, proline utilization regulon repressor / proline dehydrogenase / delta 1-pyrroline-5-carboxylate dehydrogenase: LMTR13_05545.
  (4R)-4-Hydroxy-2-oxoglutarate <=> L-erythro-4-Hydroxyglutamate. D-Aspartate + (4R)-4-Hydroxy-2-oxoglutarate <=> Oxaloacetate + L-erythro-4-Hydroxyglutamate (R05053, EC 2.6.1.21). Catalysed by D-alanine transaminase: LMTR13_33675.
  Glyoxylate <=> Glycolate. Glycolate + Acceptor <=> Glyoxylate + Reduced acceptor (R00476, EC 1.1.99.14). Catalysed by glycolate dehydrogenase FAD-linked subunit: LMTR13_33480; glycolate dehydrogenase FAD-binding subunit: LMTR13_33475; glycolate dehydrogenase iron-sulfur subunit: LMTR13_33470.
  L-Serine + Glyoxylate <=> Glycine + Hydroxypyruvate. L-Serine + Pyruvate <=> Hydroxypyruvate + L-Alanine (R00585, EC 2.6.1.51). Catalysed by alanine-glyoxylate transaminase / serine-glyoxylate transaminase / serine-pyruvate transaminase: LMTR13_10590, LMTR13_10595, LMTR13_37310.
  Pyridoxine <=> Pyridoxine phosphate. ATP + Pyridoxine <=> ADP + Pyridoxine phosphate (R01909, EC 2.7.1.35). Catalysed by pyridoxine kinase: LMTR13_21890.
  Hydroxypyruvate <=> 2-Hydroxy-3-oxopropanoate (R01394, EC 5.3.1.22). Catalysed by hydroxypyruvate isomerase: LMTR13_13135.
  Glycine <=> L-Threonine. L-Threonine <=> Glycine + Acetaldehyde (R00751, EC 4.1.2.48). Catalysed by threonine aldolase: LMTR13_15540.
  alpha-Aminopropiononitrile <=> Alanine. alpha-Aminopropiononitrile + 2 H2O <=> Alanine + Ammonia (R03542, EC 3.5.5.1). Catalysed by nitrilase: LMTR13_22135.
  gamma-Amino-gamma-cyanobutanoate <=> Glutamate. gamma-Amino-gamma-cyanobutanoate + 2 H2O <=> Glutamate + Ammonia (R01887, EC 3.5.5.1). Catalysed by nitrilase: LMTR13_22135.
  Oxaloacetate <=> Pyruvate. Oxaloacetate <=> Pyruvate + CO2 (R00217, EC 4.1.1.112). Catalysed by oxaloacetate decarboxylase: LMTR13_17365.
  Pyruvate <=> (S)-Lactate. (S)-Lactate + 2 Ferricytochrome c <=> Pyruvate + 2 Ferrocytochrome c + 2 H+ (R00196, EC 1.1.2.3). Catalysed by L-lactate dehydrogenase (cytochrome): LMTR13_15545, LMTR13_32565, lldD (LMTR13_32785).
  Acetate <=> Acetyl adenylate. ATP + Acetate <=> Diphosphate + Acetyl adenylate (R00316, EC 6.2.1.1). Catalysed by acetyl-CoA synthetase: LMTR13_04675, LMTR13_05140, LMTR13_23310, LMTR13_38320.
  Acetyl adenylate <=> Acetyl-CoA. Acetyl adenylate + CoA <=> AMP + Acetyl-CoA (R00236, EC 6.2.1.1). Catalysed by acetyl-CoA synthetase: LMTR13_04675, LMTR13_05140, LMTR13_23310, LMTR13_38320.
  Acetaldehyde <=> Acetate. Acetaldehyde + NAD+ + H2O <=> Acetate + NADH + H+ (R00710, EC 1.2.1.3). Catalysed by aldehyde dehydrogenase (NAD+): LMTR13_14030, LMTR13_29060, LMTR13_33760.
  Acetaldehyde <=> Acetate. Acetaldehyde + NADP+ + H2O <=> Acetate + NADPH + H+ (R00711, EC 1.2.1.-). Catalysed by aldehyde dehydrogenase: LMTR13_18950.
  Methylphosphonate <=> alpha-D-Ribose 1-methylphosphonate 5-triphosphate. ATP + Methylphosphonate <=> alpha-D-Ribose 1-methylphosphonate 5-triphosphate + Adenine (R10185, EC 2.7.8.37). Catalysed by alpha-D-ribose 1-methylphosphonate 5-triphosphate synthase subunit PhnL: LMTR13_13525; alpha-D-ribose 1-methylphosphonate 5-triphosphate synthase subunit PhnI: LMTR13_13510; alpha-D-ribose 1-methylphosphonate 5-triphosphate synthase subunit PhnH: LMTR13_13505; alpha-D-ribose 1-methylphosphonate 5-triphosphate synthase subunit PhnG: LMTR13_13500.
  alpha-D-Ribose 1-methylphosphonate 5-triphosphate <=> alpha-D-Ribose 1-methylphosphonate 5-phosphate. alpha-D-Ribose 1-methylphosphonate 5-triphosphate + H2O <=> alpha-D-Ribose 1-methylphosphonate 5-phosphate + Diphosphate (R10186, EC 3.6.1.63). Catalysed by alpha-D-ribose 1-methylphosphonate 5-triphosphate diphosphatase: LMTR13_13465, LMTR13_13530.
  alpha-D-Ribose 1-methylphosphonate 5-phosphate <=> alpha-D-Ribose 1,2-cyclic phosphate 5-phosphate. alpha-D-Ribose 1-methylphosphonate 5-phosphate + S-Adenosyl-L-methionine + Reduced acceptor <=> alpha-D-Ribose 1,2-cyclic phosphate 5-phosphate + Methane + L-Methionine + 5'-Deoxyadenosine + Acceptor (R10204, EC 4.7.1.1). Catalysed by alpha-D-ribose 1-methylphosphonate 5-phosphate C-P lyase: LMTR13_13515.
  alpha-D-Ribose 1,2-cyclic phosphate 5-phosphate <=> D-Ribose 1,5-bisphosphate. alpha-D-Ribose 1,2-cyclic phosphate 5-phosphate + H2O <=> D-Ribose 1,5-bisphosphate (R10205, EC 3.1.4.55). Catalysed by phosphoribosyl 1,2-cyclic phosphate phosphodiesterase: LMTR13_20330.
  D-Ribose 1,5-bisphosphate <=> 5-Phospho-alpha-D-ribose 1-diphosphate. D-Ribose 1,5-bisphosphate + ATP <=> 5-Phospho-alpha-D-ribose 1-diphosphate + ADP (R06836, EC 2.7.4.23). Catalysed by ribose 1,5-bisphosphokinase: LMTR13_13535.
  Pyruvate <=> (R)-Lactate. (R)-Lactate + 2 Ferricytochrome c <=> Pyruvate + 2 Ferrocytochrome c + 2 H+ (R00197, EC 1.1.2.4). Catalysed by D-lactate dehydrogenase (cytochrome): LMTR13_31380.
  Acetyl phosphate <=> Acetate. Acetyl phosphate + H2O <=> Acetate + Orthophosphate (R00317, EC 3.6.1.7). Catalysed by acylphosphatase: LMTR13_17370.
  Pyruvate <=> Acetyl-CoA. Acetyl-CoA + Formate <=> CoA + Pyruvate (R00212, EC 2.3.1.54). Catalysed by formate C-acetyltransferase: LMTR13_14315.
  Pyruvate <=> L-Cysteine. L-Cysteine + H2O <=> Hydrogen sulfide + Pyruvate + Ammonia (R00782, EC 4.4.1.13). Catalysed by cysteine-S-conjugate beta-lyase: LMTR13_20710.
  L-Cystine <=> Thiocysteine. L-Cystine + H2O <=> Pyruvate + Ammonia + Thiocysteine (R02408, EC 4.4.1.13). Catalysed by cysteine-S-conjugate beta-lyase: LMTR13_20710.
  L-Cysteate <=> 3-Sulfopyruvate. L-Cysteate + 2-Oxoglutarate <=> 3-Sulfopyruvate + L-Glutamate (R02433, EC 2.6.1.1). Catalysed by aspartate aminotransferase: LMTR13_25020, LMTR13_25100, LMTR13_32825.
  Pyruvate <=> D-Alanine. D-Alanine + 2-Oxoglutarate <=> Pyruvate + D-Glutamate (R01148, EC 2.6.1.21). Catalysed by D-alanine transaminase: LMTR13_33675.
  D-Alanine <=> D-Alanyl-D-alanine. ATP + 2 D-Alanine <=> ADP + Orthophosphate + D-Alanyl-D-alanine (R01150, EC 6.3.2.4). Catalysed by D-alanine-D-alanine ligase: LMTR13_12975, LMTR13_31515.
  Pyruvate <=> D-Alanine. D-Amino acid + Pyruvate <=> 2-Oxo acid + D-Alanine (R01344, EC 2.6.1.21). Catalysed by D-alanine transaminase: LMTR13_33675.
  Pyruvate <=> Mercaptopyruvate. Mercaptopyruvate + Thioredoxin <=> Hydrogen sulfide + Pyruvate + Thioredoxin disulfide (R03105, EC 2.8.1.2). Catalysed by thiosulfate/3-mercaptopyruvate sulfurtransferase: LMTR13_01450, sseA (LMTR13_06935), LMTR13_15360.
  Pyruvate <=> Acetate. Pyruvate + Ubiquinone + H2O <=> Acetate + Ubiquinol + CO2 (R03145, EC 1.2.5.1). Catalysed by pyruvate dehydrogenase (quinone): LMTR13_12580.
  3-Sulfinylpyruvate <=> 3-Sulfino-L-alanine. 3-Sulfino-L-alanine + 2-Oxoglutarate <=> 3-Sulfinylpyruvate + L-Glutamate (R02619, EC 2.6.1.1). Catalysed by aspartate aminotransferase: LMTR13_25020, LMTR13_25100, LMTR13_32825.
  L-Cysteine + [Enzyme]-cysteine <=> [Enzyme]-S-sulfanylcysteine. [Enzyme]-cysteine + L-Cysteine <=> [Enzyme]-S-sulfanylcysteine + L-Alanine (R07460, EC 2.8.1.7). Catalysed by cysteine desulfurase: LMTR13_21415, LMTR13_22375, LMTR13_26665.
  Mercaptopyruvate <=> L-Cysteine. L-Cysteine + 2-Oxoglutarate <=> Mercaptopyruvate + Glutamate (R00896, EC 2.6.1.1). Catalysed by aspartate aminotransferase: LMTR13_25020, LMTR13_25100, LMTR13_32825.
  Phosphoenolpyruvate <=> Pyruvate. Nucleoside triphosphate + Pyruvate <=> NDP + Phosphoenolpyruvate (R02320, EC 2.7.1.40). Catalysed by pyruvate kinase: LMTR13_04175.
  Phosphoenolpyruvate <=> Enolpyruvoyl-2-diphospho-5'-guanosine. Phosphoenolpyruvate + GTP <=> Enolpyruvoyl-2-diphospho-5'-guanosine + Diphosphate (R12646, EC 2.7.7.105). Catalysed by 2-phospho-L-lactate/phosphoenolpyruvate guanylyltransferase: LMTR13_24635.
  Enolpyruvoyl-2-diphospho-5'-guanosine <=> Dehydro coenzyme F420-0. Enolpyruvoyl-2-diphospho-5'-guanosine + 7,8-Didemethyl-8-hydroxy-5-deazariboflavin <=> GMP + Dehydro coenzyme F420-0 (R12648, EC 2.7.8.28). Catalysed by LPPG:FO 2-phospho-L-lactate transferase: LMTR13_24640.
  Oxaloacetate <=> L-Aspartate. L-Aspartate + H2O + Oxygen <=> Oxaloacetate + Ammonia + Hydrogen peroxide (R00357, EC 1.4.3.16). Catalysed by L-aspartate oxidase: LMTR13_18520.
  Glyoxylate <=> Glycolate. Glycolate + NAD+ <=> Glyoxylate + NADH + H+ (R00717, EC 1.1.1.26). Catalysed by glyoxylate reductase: LMTR13_00710.
  2-Oxoglutarate <=> Succinyl-CoA. 2-Oxoglutarate + CoA + NAD+ <=> Succinyl-CoA + CO2 + NADH + H+ (R08549, EC 1.2.1.105). Catalysed by 2-oxoglutarate dehydrogenase E1 component: LMTR13_37650; dihydrolipoyl dehydrogenase: LMTR13_08165, LMTR13_13855, LMTR13_19300, LMTR13_37635; 2-oxoglutarate dehydrogenase E2 component (dihydrolipoamide succinyltransferase): LMTR13_37645.
  D-Glutamate <=> D-Glutamine. D-Glutamine + H2O <=> D-Glutamate + Ammonia (R01579, EC 3.5.1.2). Catalysed by glutaminase: LMTR13_28125; phosphoribosylformylglycinamidine synthase subunit PurQ / glutaminase: LMTR13_15435.
  (3S)-Citramalyl-CoA <=> (S)-2-Methylmalate. Succinyl-CoA + (S)-2-Methylmalate <=> Succinate + (3S)-Citramalyl-CoA (R03154, EC 2.8.3.22). Catalysed by itaconate CoA-transferase: LMTR13_05610, LMTR13_25995.
  Long-chain acyl-[acyl-carrier protein] <=> 5'-Methylthioadenosine. Acyl-[acyl-carrier protein] + S-Adenosyl-L-methionine <=> Acyl-carrier protein + 5'-Methylthioadenosine + N-Acyl-L-homoserine lactone (R08940, EC 2.3.1.184). Catalysed by acyl homoserine lactone synthase: LMTR13_23840.
  Succinate semialdehyde <=> 2,4-Dihydroxyhept-2-enedioate. Succinate semialdehyde + Pyruvate <=> 2,4-Dihydroxyhept-2-enedioate (R01647, EC 4.1.2.52). Catalysed by 4-hydroxy-2-oxoheptanedioate aldolase: LMTR13_15560, LMTR13_28425.
  2-Hydroxy-6-oxoocta-2,4,7-trienoate <=> 3-Vinylcatechol. 3-Vinylcatechol + Oxygen <=> 2-Hydroxy-6-oxoocta-2,4,7-trienoate (R05404, EC 1.13.11.2). Catalysed by catechol 2,3-dioxygenase: LMTR13_02750, LMTR13_36615.
  2-Methylpropanoyl-CoA <=> 2-Methylprop-2-enoyl-CoA. 2-Methylpropanoyl-CoA + Acceptor <=> 2-Methylprop-2-enoyl-CoA + Reduced acceptor (R02661, EC 1.3.8.7). Catalysed by acyl-CoA dehydrogenase: LMTR13_01885, LMTR13_05310, LMTR13_05485, LMTR13_05615, LMTR13_16585, LMTR13_23415, LMTR13_28540, LMTR13_28585, LMTR13_29375, LMTR13_33280, LMTR13_36860, LMTR13_36870.
  2-Methylprop-2-enoyl-CoA <=> (S)-3-Hydroxyisobutyryl-CoA. 2-Methylprop-2-enoyl-CoA + H2O <=> (S)-3-Hydroxyisobutyryl-CoA (R04224, EC 4.2.1.17). Catalysed by enoyl-CoA hydratase: LMTR13_11180; 3-hydroxyacyl-CoA dehydrogenase / enoyl-CoA hydratase / 3-hydroxybutyryl-CoA epimerase: LMTR13_31910, LMTR13_36075.
  (S)-3-Hydroxyisobutyrate <=> (S)-Methylmalonate semialdehyde. (S)-3-Hydroxyisobutyrate + NAD+ <=> (S)-Methylmalonate semialdehyde + NADH + H+ (R05066, EC 1.1.1.31). Catalysed by 3-hydroxyisobutyrate dehydrogenase: LMTR13_08025, LMTR13_23315, LMTR13_37225.
  (S)-Methylmalonate semialdehyde <=> Propanoyl-CoA. (S)-Methylmalonate semialdehyde + CoA + NAD+ <=> Propanoyl-CoA + CO2 + NADH + H+ (R00935, EC 1.2.1.27). Catalysed by malonate-semialdehyde dehydrogenase (acetylating) / methylmalonate-semialdehyde dehydrogenase: LMTR13_23330.
  (S)-Methylmalonate semialdehyde <=> Methylmalonate. (S)-Methylmalonate semialdehyde + NAD+ + H2O <=> Methylmalonate + NADH + H+ (R03869, EC 1.2.1.3). Catalysed by aldehyde dehydrogenase (NAD+): LMTR13_14030, LMTR13_29060, LMTR13_33760.
  (S)-Methylmalonate semialdehyde <=> L-3-Aminoisobutanoate. L-Alanine + (S)-Methylmalonate semialdehyde <=> Pyruvate + L-3-Aminoisobutanoate (R04187, EC 2.6.1.18). Catalysed by beta-alanine--pyruvate transaminase: LMTR13_06060, LMTR13_33175.
  2-Methylpropanoyl-CoA <=> [Dihydrolipoyllysine-residue (2-methylpropanoyl)transferase] S-(2-methylpropanoyl)dihydrolipoyllysine. 2-Methylpropanoyl-CoA + Enzyme N6-(dihydrolipoyl)lysine <=> CoA + [Dihydrolipoyllysine-residue (2-methylpropanoyl)transferase] S-(2-methylpropanoyl)dihydrolipoyllysine (R02662, EC 2.3.1.168). Catalysed by 2-oxoisovalerate dehydrogenase E2 component (dihydrolipoyl transacylase): LMTR13_17830.
  Phosphatidylcholine <=> Phosphatidate. Phosphatidylcholine + H2O <=> Phosphatidate + Choline (R01310, EC 3.1.4.4). Catalysed by phospholipase D1/2: LMTR13_30045.
  D-Phenylalanine <=> Phenylpyruvate. D-Phenylalanine + H2O + Quinone <=> Phenylpyruvate + Ammonia + Hydroquinone (R01374, EC 1.4.5.1). Catalysed by D-amino-acid dehydrogenase: LMTR13_06065.
  Phenylpyruvate <=> 2-Hydroxyphenylacetate. Phenylpyruvate + Oxygen <=> 2-Hydroxyphenylacetate + CO2 (R01372, EC 1.13.11.27). Catalysed by 4-hydroxyphenylpyruvate dioxygenase: LMTR13_37155.
  D-Phenylalanine <=> Phenylpyruvate. D-Phenylalanine + 2-Oxoglutarate <=> Phenylpyruvate + D-Glutamate (R01582, EC 2.6.1.21). Catalysed by D-alanine transaminase: LMTR13_33675.
  2-Phenylacetamide <=> Phenylacetic acid. 2-Phenylacetamide + H2O <=> Phenylacetic acid + Ammonia (R02540, EC 3.5.1.4). Catalysed by amidase: LMTR13_01650, LMTR13_02745, LMTR13_06750, LMTR13_14250, LMTR13_19165, LMTR13_20030, LMTR13_28735, amiE (LMTR13_29110), LMTR13_35675.
  Benzene-1,2,4-triol <=> 2-Maleylacetate. Benzene-1,2,4-triol + Oxygen <=> 2-Maleylacetate (R03891, EC 1.13.11.37). Catalysed by hydroxyquinol 1,2-dioxygenase: LMTR13_29185, LMTR13_34060.
  Benzene-1,2,4-triol <=> 3-Hydroxy-cis,cis-muconate. Benzene-1,2,4-triol + Oxygen <=> 3-Hydroxy-cis,cis-muconate (R04061, EC 1.13.11.37). Catalysed by hydroxyquinol 1,2-dioxygenase: LMTR13_29185, LMTR13_34060.
  2,5-Dihydroxybenzoate <=> Maleylpyruvate. 2,5-Dihydroxybenzoate + Oxygen <=> Maleylpyruvate (R02656, EC 1.13.11.4). Catalysed by gentisate 1,2-dioxygenase: LMTR13_02020, LMTR13_05320.
  3-Fumarylpyruvate <=> Fumarate + Pyruvate. 3-Fumarylpyruvate + H2O <=> Fumarate + Pyruvate (R01085, EC 3.7.1.20). Catalysed by fumarylpyruvate hydrolase: LMTR13_28290.
  L-Phenylalanine <=> 2-Phenylacetamide. L-Phenylalanine + Oxygen <=> 2-Phenylacetamide + CO2 (R00698, EC 1.11.1.21). Catalysed by catalase-peroxidase: LMTR13_00755.
  Mandelonitrile <=> Prunasin. Prunasin + H2O <=> Mandelonitrile + D-Glucose (R02558, EC 3.2.1.21). Catalysed by beta-glucosidase: LMTR13_03070, LMTR13_15530.
  Prunasin <=> Amygdalin. Prunasin + D-Glucose <=> Amygdalin + H2O (R02985, EC 3.2.1.21). Catalysed by beta-glucosidase: LMTR13_03070, LMTR13_15530.
  Quercetin <=> Isoquercitrin. Isoquercitrin + H2O <=> Quercetin + beta-D-Glucose (R13065, EC 3.2.1.21). Catalysed by beta-glucosidase: LMTR13_03070, LMTR13_15530.
  Ferulate <=> Feruloyl-CoA. Ferulate + CoA + ATP <=> Feruloyl-CoA + Products of ATP breakdown (R05744, EC 6.2.1.34). Catalysed by trans-feruloyl-CoA synthase: LMTR13_30240, LMTR13_35505, LMTR13_35635, LMTR13_36480.
  4-Coumaryl alcohol <=> p-Hydroxyphenyl lignin (R04007, EC 1.11.1.21). Catalysed by catalase-peroxidase: LMTR13_00755.
